One subsystem of Stanieria-Cyanosphaera (paromita98/RECONSTRUCTION-OF-GENOME-SCALE-METABOLIC-MODEL), a genome-scale metabolic model of Stanieria cyanosphaera: 29 reactions and 1 gene.

1. 2,5-dioxopentanoate:NADP+ 5-oxidoreductase, EC 1.2.1.26
   H2O + NADP + 2,5-Dioxopentanoate <-> 2 H+ + 2-Oxoglutarate + NADPH  (cytosol)
   Genes: NC_019748_1_2866264_2867790

2. Acetaldehyde:NAD+ oxidoreductase, EC 1.2.1.3, 1.1.1.70
   H2O + NAD + Acetaldehyde -> 2 H+ + NADH + Acetate  (cytosol)
   Genes: NC_019748_1_2866264_2867790

3. 3-aminopropanal:NAD+ oxidoreductase, EC 1.2.1.3, 1.1.1.70
   2 H+ + NADH + beta-Alanine <-> H2O + NAD + 3-Aminopropanal  (cytosol)
   Genes: NC_019748_1_2866264_2867790

4. Putrescine:oxygen oxidoreductase (deaminating), EC 1.4.3.22
   H2O + O2 + Putrescine -> H2O2 + NH3 + 4-Aminobutanal  (cytosol)

5. 4-Aminobutyraldehyde:NAD+ oxidoreductase, EC 1.2.1.3, 1.1.1.70
   H2O + NADP + 4-Aminobutanal -> 2 H+ + NADPH + GABA  (cytosol)
   Genes: NC_019748_1_2866264_2867790

6. 4-aminobutanal:NAD+ 1-oxidoreductase, EC 1.2.1.3, 1.1.1.70
   H2O + NAD + 4-Aminobutanal -> 2 H+ + NADH + GABA  (cytosol)
   Genes: NC_019748_1_2866264_2867790

7. D-Glyceraldehyde:NAD+ oxidoreductase, EC 1.2.1.3, 1.1.1.70
   H2O + NAD + D-Glyceraldehyde -> 2 H+ + NADH + Glycerate  (cytosol)
   Genes: NC_019748_1_2866264_2867790

8. 1H-Imidazole-4-ethanamine:oxygen oxidoreductase (deaminating) (copper-containing), EC 1.4.3.22
   H2O + O2 + Histamine -> H2O2 + NH3 + Imidazole acetaldehyde  (cytosol)

9. Imidazole acetaldehyde:NAD+ oxidoreductase, EC 1.2.1.3, 1.1.1.70
   H2O + NAD + Imidazole acetaldehyde <-> 2 H+ + NADH + 4-Imidazoleacetate  (cytosol)
   Genes: NC_019748_1_2866264_2867790

10. S-Adenosyl-L-methionine:histamine N-tele-methyltransferase, EC 2.1.1.8
   S-Adenosyl-L-methionine + Histamine <-> H+ + S-Adenosyl-homocysteine + 3-Methylhistamine  (cytosol)

11. Tryptamine:oxygen oxidoreductase(deaminating)(flavin-containing), EC 1.4.3.4, 1.4.3.9
   H2O + O2 + Tryptamine -> H2O2 + NH3 + Indoleacetaldehyde  (cytosol)

12. Indole-3-acetaldehyde:NAD+ oxidoreductase, EC 1.2.1.3, 1.1.1.70
   H2O + NAD + Indoleacetaldehyde <-> 2 H+ + NADH + Indoleacetate  (cytosol)
   Genes: NC_019748_1_2866264_2867790

13. 2-Propyn-1-al:NAD+ oxidoreductase, EC 1.2.1.3, 1.1.1.70
   H2O + NAD + 2-Propyn-1-al <-> 2 H+ + NADH + Propynoate  (cytosol)
   Genes: NC_019748_1_2866264_2867790

14. D-Glucuronolactone:NAD+ oxidoreductase, EC 1.2.1.3, 1.1.1.70
   2 H2O + NAD + Glucurone -> 3 H+ + NADH + D-Glucarate  (cytosol)
   Genes: NC_019748_1_2866264_2867790

15. primary-amine oxidase, EC 1.4.3.22
   H2O + O2 + 1,3-Propanediamine -> H2O2 + NH3 + 3-Aminopropanal  (cytosol)

16. 4-Trimethylammoniobutanal:NAD+ 1-oxidoreductase, EC 1.2.1.47
   H2O + NAD + 4-Trimethylammoniobutanal <-> 2 H+ + NADH + gamma-butyrobetaine  (cytosol)
   Genes: NC_019748_1_2866264_2867790

17. 3,4-Dihydroxyphenylacetaldehyde:NAD+ oxidoreductase, EC 1.2.1.3, 1.1.1.70
   H2O + NAD + Protocatechuatealdehyde <-> 2 H+ + NADH + Homoprotocatechuate  (cytosol)
   Genes: NC_019748_1_2866264_2867790

18. (S)-Methylmalonate semialdehyde:NAD+ oxidoreductase, EC 1.2.1.3, 1.1.1.70
   H2O + NAD + 3-Oxo-2-methylpropanoate <-> 2 H+ + NADH + Methylmalonate  (cytosol)
   Genes: NC_019748_1_2866264_2867790

19. 3alpha,7alpha-Dihydroxy-5beta-cholestan-26-al:NAD+ oxidoreductase, EC 1.2.1.3, 1.1.1.70
   H2O + NAD + 3alpha,7alpha-Dihydroxy-5beta-cholestan-26-al <-> 2 H+ + NADH + 3alpha,7alpha-Dihydroxy-5beta-cholestanate  (cytosol)
   Genes: NC_019748_1_2866264_2867790

20. 3,4-Dihydroxymandelaldehyde:NAD+ oxidoreductase, EC 1.2.1.3, 1.1.1.70
   H2O + NAD + 3,4-Dihydroxymandelaldehyde <-> 2 H+ + NADH + Dihydroxymandelic acid  (cytosol)
   Genes: NC_019748_1_2866264_2867790

21. 3-Methoxy-4-hydroxyphenylglycolaldehyde:NAD+ oxidoreductase, EC 1.2.1.3, 1.1.1.70
   H2O + NAD + 3-Methoxy-4-hydroxyphenylglycolaldehyde <-> 2 H+ + NADH + Vanillylmandelic acid  (cytosol)
   Genes: NC_019748_1_2866264_2867790

22. 5-Hydroxyindoleacetaldehyde:NAD+ oxidoreductase, EC 1.2.1.3, 1.1.1.70
   H2O + NAD + 5-Hydroxyindoleacetaldehyde <-> 2 H+ + NADH + 5-Hydroxyindoleacetate  (cytosol)
   Genes: NC_019748_1_2866264_2867790

23. N4-Acetylaminobutanal:NAD+ oxidoreductase, EC 1.2.1.3, 1.1.1.70
   H2O + NAD + N4-Acetylaminobutanal <-> 2 H+ + NADH + 4-Acetamidobutanoate  (cytosol)
   Genes: NC_019748_1_2866264_2867790

24. Chloroacetaldehyde:NAD+ oxidoreductase, EC 1.2.1.3, 1.1.1.70
   H2O + NAD + 2-Chloroethanal <-> 2 H+ + NADH + Chloroacetic acid  (cytosol)
   Genes: NC_019748_1_2866264_2867790

25. rxn03639, EC 1.4.3.22
   H2O + O2 + N-Methylputrescine -> H2O2 + NH3 + 4-Methylaminobutanal  (cytosol)

26. Aldehyde:NAD+ oxidoreductase, EC 1.2.1.3, 1.1.1.70
   H2O + NAD + Perillaldehyde <-> 2 H+ + NADH + Perillic acid  (cytosol)
   Genes: NC_019748_1_2866264_2867790

27. 1-octanal dehydrogenase (NAD+), EC 1.2.1.3, 1.1.1.70
   H2O + NAD + octanal <-> 2 H+ + NADH + octanoate  (cytosol)
   Genes: NC_019748_1_2866264_2867790

28. fatty aldehyde dehydrogenase, EC 1.2.1.3, 1.1.1.70
   H2O + NAD + 1-Octanal <-> 2 H+ + NADH + octanoate  (cytosol)
   Genes: NC_019748_1_2866264_2867790

29. 3-Butyn-1-al:NAD+ oxidoreductase, EC 1.2.1.3, 1.1.1.70
   H2O + NAD + 3-Butyn-1-al <-> 2 H+ + NADH + 3-Butynoate  (cytosol)
   Genes: NC_019748_1_2866264_2867790

Subsystem: histamine degradation